# Metabolic pathways - Yersinia kristensenii (part 4 of 9)
KEGG pathway yki01100
Organism: Yersinia kristensenii (Prokaryotes > Bacteria > Enterobacteria > Yersinia)
Derived from the reference map by orthology, which does not show that the pathway is active here.

ADP-LDmanHep biosynthesis, sedoheptulose-7P => ADP-LDmanHep (module M00064, complete in this genome)
3. D-glycero-beta-D-manno-Heptose 1,7-bisphosphate <=> D-glycero-beta-D-manno-Heptose 1-phosphate. D-glycero-beta-D-manno-Heptose 1,7-bisphosphate + H2O <=> D-glycero-beta-D-manno-Heptose 1-phosphate + Orthophosphate (R05647, EC 3.1.3.82). Catalysed by D-glycero-D-manno-heptose 1,7-bisphosphate phosphatase: gmhB (HRD70_21980).
4. D-glycero-beta-D-manno-Heptose 1-phosphate <=> ADP-D-glycero-beta-D-manno-heptose. ATP + D-glycero-beta-D-manno-Heptose 1-phosphate <=> Diphosphate + ADP-D-glycero-beta-D-manno-heptose (R05644, EC 2.7.7.70). Catalysed by D-beta-D-heptose 7-phosphate kinase / D-beta-D-heptose 1-phosphate adenosyltransferase: hldE.
5. ADP-D-glycero-beta-D-manno-heptose <=> ADP-L-glycero-beta-D-manno-heptose (R05176, EC 5.1.3.20). Catalysed by ADP-L-glycero-D-manno-heptose 6-epimerase: rfaD (HRD70_04880).

Histidine degradation, histidine => N-formiminoglutamate => glutamate (module M00045, complete in this genome)
1. L-Histidine <=> Urocanate. L-Histidine <=> Urocanate + Ammonia (R01168, EC 4.3.1.3). Catalysed by histidine ammonia-lyase: hutH (HRD70_03850).
2. Urocanate <=> 4-Imidazolone-5-propanoate. 4-Imidazolone-5-propanoate <=> Urocanate + H2O (R02914, EC 4.2.1.49). Catalysed by urocanate hydratase: hutU (HRD70_03855).
3. 4-Imidazolone-5-propanoate <=> N-Formimino-L-glutamate. 4-Imidazolone-5-propanoate + H2O <=> N-Formimino-L-glutamate (R02288, EC 3.5.2.7). Catalysed by imidazolonepropionase: HRD70_17055.
4. N-Formimino-L-glutamate <=> N-Formyl-L-glutamate. N-Formimino-L-glutamate + H2O <=> N-Formyl-L-glutamate + Ammonia (R02286, EC 3.5.3.13). Catalysed by formimidoylglutamate deiminase: HRD70_17045.
5. N-Formyl-L-glutamate <=> L-Glutamate. N-Formyl-L-glutamate + H2O <=> Formate + L-Glutamate (R00525, EC 3.5.1.68). Catalysed by N-formylglutamate deformylase: hutG (HRD70_17060).

NAD biosynthesis, aspartate => quinolinate => NAD (module M00115, complete in this genome)
1. L-Aspartate <=> Iminoaspartate. L-Aspartate + Oxygen <=> Iminoaspartate + Hydrogen peroxide (R00481, EC 1.4.3.16). Catalysed by L-aspartate oxidase: nadB (HRD70_09840).
2. Iminoaspartate <=> Quinolinate. Quinolinate + 2 H2O + Orthophosphate <=> Iminoaspartate + Glycerone phosphate (R04292, EC 2.5.1.72). Catalysed by quinolinate synthase: nadA (HRD70_19565).
3. Quinolinate <=> Nicotinate D-ribonucleotide. Nicotinate D-ribonucleotide + Diphosphate + CO2 <=> Quinolinate + 5-Phospho-alpha-D-ribose 1-diphosphate (R03348, EC 2.4.2.19). Catalysed by nicotinate-nucleotide pyrophosphorylase (carboxylating): nadC (HRD70_08365).
4. Nicotinate D-ribonucleotide <=> Deamino-NAD+. ATP + Nicotinate D-ribonucleotide <=> Diphosphate + Deamino-NAD+ (R03005, EC 2.7.7.1, 2.7.7.18). Catalysed by nicotinate-nucleotide adenylyltransferase: nadD (HRD70_20020); HTH-type transcriptional regulator, transcriptional repressor of NAD biosynthesis genes: nadR (HRD70_07850).
5. Deamino-NAD+ <=> NAD+. ATP + Deamino-NAD+ + L-Glutamine + H2O <=> AMP + Diphosphate + NAD+ + L-Glutamate (R00257, EC 6.3.5.1). Catalysed by NAD+ synthase (glutamine-hydrolysing): HRD70_09970.

Pantothenate biosynthesis, valine/L-aspartate => pantothenate (module M00119, complete in this genome)
1. L-Valine <=> 3-Methyl-2-oxobutanoic acid. Reaction R01214 (HRD70_05255), as in step 5 of module M00019.
2. 3-Methyl-2-oxobutanoic acid <=> 2-Dehydropantoate. 5,10-Methylenetetrahydrofolate + 3-Methyl-2-oxobutanoic acid + H2O <=> Tetrahydrofolate + 2-Dehydropantoate (R01226, EC 2.1.2.11). Catalysed by 3-methyl-2-oxobutanoate hydroxymethyltransferase: panB (HRD70_08505).
3. 2-Dehydropantoate <=> (R)-Pantoate. (R)-Pantoate + NADP+ <=> 2-Dehydropantoate + NADPH + H+ (R02472, EC 1.1.1.169). Catalysed by 2-dehydropantoate 2-reductase: panE (HRD70_21000).
4. New starting compound: L-Aspartate <=> beta-Alanine. L-Aspartate <=> beta-Alanine + CO2 (R00489, EC 4.1.1.11, 4.1.1.15). Catalysed by aspartate 1-decarboxylase: panD (HRD70_08495); glutamate decarboxylase: HRD70_01725.
5. (R)-Pantoate + beta-Alanine <=> Pantothenate. ATP + (R)-Pantoate + beta-Alanine <=> AMP + Diphosphate + Pantothenate (R02473, EC 6.3.2.1). Catalysed by pantoate--beta-alanine ligase: panC (HRD70_08500).

Biotin biosynthesis, pimeloyl-ACP/CoA => biotin (module M00123, complete in this genome)
1. Pimeloyl-[acyl-carrier protein] <=> 8-Amino-7-oxononanoate. Pimeloyl-[acyl-carrier protein] + L-Alanine <=> 8-Amino-7-oxononanoate + Acyl-carrier protein + CO2 (R10124, EC 2.3.1.47). Catalysed by 8-amino-7-oxononanoate synthase: bioF (HRD70_19460).
2. New starting compound: Pimeloyl-CoA <=> 8-Amino-7-oxononanoate. Pimeloyl-CoA + L-Alanine <=> 8-Amino-7-oxononanoate + CoA + CO2 (R03210, EC 2.3.1.47). Catalysed by 8-amino-7-oxononanoate synthase: bioF.
3. 8-Amino-7-oxononanoate <=> 7,8-Diaminononanoate. S-Adenosyl-L-methionine + 8-Amino-7-oxononanoate <=> S-Adenosyl-4-methylthio-2-oxobutanoate + 7,8-Diaminononanoate (R03231, EC 2.6.1.62). Catalysed by adenosylmethionine---8-amino-7-oxononanoate aminotransferase: bioA (HRD70_19470).
4. 7,8-Diaminononanoate <=> Dethiobiotin. ATP + 7,8-Diaminononanoate + CO2 <=> ADP + Orthophosphate + Dethiobiotin (R03182, EC 6.3.3.3). Catalysed by dethiobiotin synthetase: bioD (HRD70_15510), bioD (HRD70_19450).
5. Dethiobiotin <=> Biotin. Dethiobiotin + Sulfur donor + 2 S-Adenosyl-L-methionine + 2 e- + 2 H+ <=> Biotin + 2 L-Methionine + 2 5'-Deoxyadenosine (R01078, EC 2.8.1.6). Catalysed by biotin synthase: bioB (HRD70_19465).

Galacturonate degradation, bacteria, galacturonate => pyruvate + glyceraldehyde-3P (module M00631, complete in this genome)
1. D-Galacturonate <=> D-Tagaturonate (R01983, EC 5.3.1.12). Catalysed by glucuronate isomerase: uxaC.
2. D-Tagaturonate <=> D-Altronate. D-Altronate + NAD+ <=> D-Tagaturonate + NADH + H+ (R02555, EC 1.1.1.58). Catalysed by tagaturonate reductase: HRD70_01800.
3. D-Altronate <=> 2-Dehydro-3-deoxy-D-gluconate. D-Altronate <=> 2-Dehydro-3-deoxy-D-gluconate + H2O (R01540, EC 4.2.1.7). Catalysed by altronate hydrolase: HRD70_01795.
4. 2-Dehydro-3-deoxy-D-gluconate <=> 2-Dehydro-3-deoxy-6-phospho-D-gluconate. Reaction R01541 (HRD70_03690), as in step 4 of module M00061.
5. 2-Dehydro-3-deoxy-6-phospho-D-gluconate <=> Pyruvate + D-Glyceraldehyde 3-phosphate. Reaction R05605 (HRD70_16705), as in step 5 of module M00061.

Molybdenum cofactor biosynthesis, GTP => molybdenum cofactor (module M00880, complete in this genome)
1. GTP <=> (8S)-3',8-Cyclo-7,8-dihydroguanosine 5'-triphosphate. GTP + S-Adenosyl-L-methionine + Reduced acceptor <=> (8S)-3',8-Cyclo-7,8-dihydroguanosine 5'-triphosphate + 5'-Deoxyadenosine + L-Methionine + Acceptor (R09394, EC 4.1.99.22). Catalysed by GTP 3',8-cyclase: moaA (HRD70_19425).
2. (8S)-3',8-Cyclo-7,8-dihydroguanosine 5'-triphosphate <=> Precursor Z. (8S)-3',8-Cyclo-7,8-dihydroguanosine 5'-triphosphate + H2O <=> Precursor Z + Diphosphate (R11372, EC 4.6.1.17). Catalysed by cyclic pyranopterin monophosphate synthase: moaC (HRD70_19420).
3. Precursor Z <=> Molybdopterin. Precursor Z + 2 Thiocarboxy-[sulfur-carrier protein] <=> Molybdopterin + 2 Sulfur-carrier protein (R09395, EC 2.8.1.12). Catalysed by molybdopterin synthase catalytic subunit: moaE (HRD70_19410).
4. Molybdopterin <=> Adenylated molybdopterin. ATP + Molybdopterin <=> Diphosphate + Adenylated molybdopterin (R09726, EC 2.7.7.75). Catalysed by molybdopterin adenylyltransferase: mog (HRD70_07955).
5. Adenylated molybdopterin <=> Molybdoenzyme molybdenum cofactor. Adenylated molybdopterin + Molybdate <=> Molybdoenzyme molybdenum cofactor + AMP + H2O (R09735, EC 2.10.1.1). Catalysed by molybdopterin molybdotransferase: moeA (HRD70_19115).

Adenine ribonucleotide biosynthesis, IMP => ADP,ATP (module M00049, complete in this genome)
1. IMP <=> N6-(1,2-Dicarboxyethyl)-AMP. GTP + IMP + L-Aspartate <=> GDP + Orthophosphate + N6-(1,2-Dicarboxyethyl)-AMP (R01135, EC 6.3.4.4). Catalysed by adenylosuccinate synthase: HRD70_06850.
2. N6-(1,2-Dicarboxyethyl)-AMP <=> AMP. N6-(1,2-Dicarboxyethyl)-AMP <=> Fumarate + AMP (R01083, EC 4.3.2.2). Catalysed by adenylosuccinate lyase: purB.
3. AMP <=> ADP. ATP + AMP <=> 2 ADP (R00127, EC 2.7.4.3). Catalysed by adenylate kinase: adk (HRD70_20645).
4. ADP <=> ATP. ATP + NDP <=> ADP + Nucleoside triphosphate (R00331, EC 2.7.4.6). Catalysed by nucleoside-diphosphate kinase: ndk.

CMP-KDO biosynthesis, ribulose-5P => CMP-KDO (module M00063, complete in this genome)
1. D-Ribulose 5-phosphate <=> D-Arabinose 5-phosphate. D-Arabinose 5-phosphate <=> D-Ribulose 5-phosphate (R01530, EC 5.3.1.13). Catalysed by arabinose-5-phosphate isomerase: kdsD (HRD70_02070).
2. D-Arabinose 5-phosphate <=> 3-Deoxy-D-manno-octulosonate 8-phosphate. 3-Deoxy-D-manno-octulosonate 8-phosphate + Orthophosphate <=> Phosphoenolpyruvate + D-Arabinose 5-phosphate + H2O (R03254, EC 2.5.1.55). Catalysed by 2-dehydro-3-deoxyphosphooctonate aldolase (KDO 8-P synthase): kdsA (HRD70_16895).
3. 3-Deoxy-D-manno-octulosonate 8-phosphate <=> 3-Deoxy-D-manno-octulosonate. 3-Deoxy-D-manno-octulosonate 8-phosphate + H2O <=> 3-Deoxy-D-manno-octulosonate + Orthophosphate (R03350, EC 3.1.3.45). Catalysed by 3-deoxy-D-manno-octulosonate 8-phosphate phosphatase (KDO 8-P phosphatase): kdsC (HRD70_02075).
4. 3-Deoxy-D-manno-octulosonate <=> CMP-3-deoxy-D-manno-octulosonate. CTP + 3-Deoxy-D-manno-octulosonate <=> Diphosphate + CMP-3-deoxy-D-manno-octulosonate (R03351, EC 2.7.7.38). Catalysed by 3-deoxy-manno-octulosonate cytidylyltransferase (CMP-KDO synthetase): kdsB (HRD70_12625).

C1-unit interconversion, prokaryotes (module M00140, complete in this genome)
1. Tetrahydrofolate <=> 5,10-Methylenetetrahydrofolate. 5,10-Methylenetetrahydrofolate + Glycine + H2O <=> Tetrahydrofolate + L-Serine (R00945, EC 2.1.2.1). Catalysed by glycine hydroxymethyltransferase: HRD70_09995.
2. 5,10-Methylenetetrahydrofolate <=> 5,10-Methenyltetrahydrofolate. 5,10-Methylenetetrahydrofolate + NADP+ <=> 5,10-Methenyltetrahydrofolate + NADPH (R01220, EC 1.5.1.5). Catalysed by methylenetetrahydrofolate dehydrogenase (NADP+) / methenyltetrahydrofolate cyclohydrolase: folD (HRD70_20485).
3. 5,10-Methenyltetrahydrofolate <=> 10-Formyltetrahydrofolate. 5,10-Methenyltetrahydrofolate + H2O <=> 10-Formyltetrahydrofolate + H+ (R01655, EC 3.5.4.9). Catalysed by methylenetetrahydrofolate dehydrogenase (NADP+) / methenyltetrahydrofolate cyclohydrolase: folD.
4. 10-Formyltetrahydrofolate <=> Tetrahydrofolate. Tetrahydrofolate + Formate + ATP <=> ADP + Orthophosphate + 10-Formyltetrahydrofolate (R00943, EC 6.3.4.3). Catalysed by formate--tetrahydrofolate ligase: HRD70_15630.

Assimilatory sulfate reduction, sulfate => H2S (module M00176, complete in this genome)
1. Sulfate <=> Adenylyl sulfate. ATP + Sulfate <=> Diphosphate + Adenylyl sulfate (R00529, EC 2.7.7.4). Catalysed by sulfate adenylyltransferase subunit 1: cysN (HRD70_08705); sulfate adenylyltransferase subunit 2: cysD (HRD70_08700).
2. Adenylyl sulfate <=> 3'-Phosphoadenylyl sulfate. ATP + Adenylyl sulfate <=> ADP + 3'-Phosphoadenylyl sulfate (R00509, EC 2.7.1.25). Catalysed by adenylylsulfate kinase: cysC (HRD70_08710).
3. 3'-Phosphoadenylyl sulfate <=> Sulfite. Thioredoxin + 3'-Phosphoadenylyl sulfate <=> Thioredoxin disulfide + Sulfite + Adenosine 3',5'-bisphosphate (R02021, EC 1.8.4.8). Catalysed by phosphoadenosine phosphosulfate reductase: HRD70_08685.
4. Sulfite <=> Hydrogen sulfide. Hydrogen sulfide + 3 NADP+ + 3 H2O <=> Sulfite + 3 NADPH + 3 H+ (R00858, EC 1.8.1.2). Catalysed by sulfite reductase (NADPH) flavoprotein alpha-component: cysJ (HRD70_08675); sulfite reductase (NADPH) hemoprotein beta-component: cysI (HRD70_08680).

Glycine cleavage system (module M00621, complete in this genome)
1. Glycine + Lipoylprotein <=> [Protein]-S8-aminomethyldihydrolipoyllysine + CO2 (R03425, EC 1.4.4.2). Catalysed by glycine cleavage system P protein (glycine dehydrogenase): gcvP (HRD70_00560).
2. [Protein]-S8-aminomethyldihydrolipoyllysine + Tetrahydrofolate <=> Dihydrolipoylprotein + 5,10-Methylenetetrahydrofolate + Ammonia (R04125, EC 2.1.2.10). Catalysed by glycine cleavage system T protein (aminomethyltransferase): gcvT (HRD70_00570).
3. Dihydrolipoylprotein <=> Lipoylprotein. Dihydrolipoylprotein + NAD+ <=> Lipoylprotein + NADH + H+ (R03815, EC 1.8.1.4). Catalysed by dihydrolipoyl dehydrogenase: HRD70_05145, lpdA.
4. From the substrate of step 2: Glycine + Tetrahydrofolate <=> Ammonia + 5,10-Methylenetetrahydrofolate. Glycine + Tetrahydrofolate + NAD+ <=> 5,10-Methylenetetrahydrofolate + Ammonia + CO2 + NADH + H+ (R01221, EC 1.4.1.27). Catalysed by glycine cleavage system P protein (glycine dehydrogenase): gcvP; dihydrolipoyl dehydrogenase: HRD70_05145, lpdA; glycine cleavage system T protein (aminomethyltransferase): gcvT; glycine cleavage system H protein: gcvH (HRD70_00565).

Galactose degradation, Leloir pathway, galactose => alpha-D-glucose-1P (module M00632, complete in this genome)
1. D-Galactose <=> alpha-D-Galactose (R10619, EC 5.1.3.3). Catalysed by aldose 1-epimerase: galM (HRD70_19535).
2. alpha-D-Galactose <=> alpha-D-Galactose 1-phosphate. ATP + alpha-D-Galactose <=> ADP + alpha-D-Galactose 1-phosphate (R01092, EC 2.7.1.6). Catalysed by galactokinase: galK (HRD70_19530).
3. alpha-D-Galactose 1-phosphate + UDP-glucose <=> UDP-alpha-D-galactose + D-Glucose 1-phosphate. UDP-glucose + alpha-D-Galactose 1-phosphate <=> D-Glucose 1-phosphate + UDP-alpha-D-galactose (R00955, EC 2.7.7.12). Catalysed by UDPglucose--hexose-1-phosphate uridylyltransferase: galT (HRD70_19525).
4. UDP-alpha-D-galactose <=> UDP-glucose. UDP-glucose <=> UDP-alpha-D-galactose (R00291, EC 5.1.3.2). Catalysed by UDP-glucose 4-epimerase: galE (HRD70_19520), galE (HRD70_20595).

Dissimilatory nitrate reduction, nitrate => ammonia (module M00530, complete in this genome)
1. Nitrate <=> Nitrite. Nitrite + Acceptor + H2O <=> Nitrate + Reduced acceptor (R00798, EC 1.7.99.-). Catalysed by nitrate reductase (cytochrome): napA (HRD70_10670); nitrate reductase (cytochrome), electron transfer subunit: napB (HRD70_10675). Alternatively: 2 Ferrocytochrome + Nitrate <=> 2 Ferricytochrome + Nitrite + H2O (R03071, EC 1.9.6.1). Catalysed by nitrate reductase (cytochrome): napA.
2. Nitrite <=> Ammonia. Ammonia + 3 NAD+ + 2 H2O <=> Nitrite + 3 NADH + 3 H+ (R00787, EC 1.7.1.15). Catalysed by nitrite reductase (NADH) large subunit: HRD70_03275; nitrite reductase (NADH) small subunit: nirD (HRD70_03280). Alternatively: Ammonia + 2 H2O + 6 Ferricytochrome c <=> Nitrite + 6 Ferrocytochrome c + 6 H+ (R05712, EC 1.7.2.2). Catalysed by nitrite reductase (cytochrome c-552): nrfA (HRD70_13110).

Leucine biosynthesis, 2-oxoisovalerate => 2-oxoisocaproate (module M00432, complete in this genome)
1. 3-Methyl-2-oxobutanoic acid + Acetyl-CoA <=> alpha-Isopropylmalate. alpha-Isopropylmalate + CoA <=> Acetyl-CoA + 3-Methyl-2-oxobutanoic acid + H2O (R01213, EC 2.3.3.13). Catalysed by 2-isopropylmalate synthase: leuA (HRD70_01025), leuA (HRD70_08190).
2. alpha-Isopropylmalate => (2R,3S)-3-Isopropylmalate. alpha-Isopropylmalate <=> 2-Isopropylmaleate + H2O (R03968, EC 4.2.1.33). Catalysed by 3-isopropylmalate/(R)-2-methylmalate dehydratase large subunit: leuC (HRD70_08180); 3-isopropylmalate/(R)-2-methylmalate dehydratase small subunit: leuD (HRD70_08175). Then: (2R,3S)-3-Isopropylmalate <=> 2-Isopropylmaleate + H2O (R04001, EC 4.2.1.33). Catalysed by 3-isopropylmalate/(R)-2-methylmalate dehydratase large subunit: leuC; 3-isopropylmalate/(R)-2-methylmalate dehydratase small subunit: leuD.
3. (2R,3S)-3-Isopropylmalate <=> 4-Methyl-2-oxopentanoate. (2R,3S)-3-Isopropylmalate + NAD+ <=> (2S)-2-Isopropyl-3-oxosuccinate + NADH + H+ (R04426, EC 1.1.1.85). Catalysed by 3-isopropylmalate dehydrogenase: leuB (HRD70_08185). Then: 4-Methyl-2-oxopentanoate + CO2 <=> (2S)-2-Isopropyl-3-oxosuccinate (R01652). Non-enzymatic.

Fatty acid biosynthesis, initiation (module M00082, complete in this genome)
1. Acetyl-CoA <=> Malonyl-CoA. ATP + Acetyl-CoA + HCO3- <=> ADP + Orthophosphate + Malonyl-CoA (R00742, EC 6.4.1.2). Catalysed by acetyl-CoA carboxylase, biotin carboxylase subunit: accC (HRD70_02330); acetyl-CoA carboxylase carboxyl transferase subunit alpha: accA (HRD70_22060); acetyl-CoA carboxylase carboxyl transferase subunit beta: accD (HRD70_11485); acetyl-CoA carboxylase biotin carboxyl carrier protein: accB (HRD70_02325).
2. Malonyl-CoA <=> Malonyl-[acyl-carrier protein]. Malonyl-CoA + Acyl-carrier protein <=> CoA + Malonyl-[acyl-carrier protein] (R01626, EC 2.3.1.39). Catalysed by [acyl-carrier-protein] S-malonyltransferase: fabD (HRD70_13335).
3. From the substrate of step 1: Acetyl-CoA <=> Acetyl-[acyl-carrier protein]. Reaction R01624. No gene is listed for this step.
4. Acetyl-[acyl-carrier protein] + Malonyl-[acyl-carrier protein] <=> Acetoacetyl-[acp]. Reaction R04355 (fabB, HRD70_08870, fabF), as in step 1 of module M00083.
  Alternative to steps 3-4: Acetyl-CoA + Malonyl-[acyl-carrier protein] <=> Acetoacetyl-[acp]. Acetyl-CoA + Malonyl-[acyl-carrier protein] <=> Acetoacetyl-[acp] + CoA + CO2 (R10707, EC 2.3.1.180). Catalysed by 3-oxoacyl-[acyl-carrier-protein] synthase III: HRD70_13330.

Pyruvate oxidation, pyruvate => acetyl-CoA (module M00307, complete in this genome)
1. Pyruvate + Thiamin diphosphate => 2-(alpha-Hydroxyethyl)thiamine diphosphate. Pyruvate + Thiamin diphosphate <=> 2-(alpha-Hydroxyethyl)thiamine diphosphate + CO2 (R00014, EC 1.2.4.1, 2.2.1.6). Catalysed by pyruvate dehydrogenase E1 component: aceE (HRD70_08390); acetolactate synthase I/II/III large subunit: HRD70_05245, ilvI, ilvB; acetolactate synthase I/III small subunit: ilvN; acetolactate synthase II small subunit: ilvM.
2. 2-(alpha-Hydroxyethyl)thiamine diphosphate + Enzyme N6-(lipoyl)lysine <=> [Dihydrolipoyllysine-residue acetyltransferase] S-acetyldihydrolipoyllysine + Thiamin diphosphate (R03270, EC 1.2.4.1). Catalysed by pyruvate dehydrogenase E1 component: aceE.
3. [Dihydrolipoyllysine-residue acetyltransferase] S-acetyldihydrolipoyllysine => Acetyl-CoA + Enzyme N6-(dihydrolipoyl)lysine. Acetyl-CoA + Enzyme N6-(dihydrolipoyl)lysine <=> CoA + [Dihydrolipoyllysine-residue acetyltransferase] S-acetyldihydrolipoyllysine (R02569, EC 2.3.1.12). Catalysed by pyruvate dehydrogenase E2 component (dihydrolipoyllysine-residue acetyltransferase): aceF (HRD70_08395).
  Alternative to steps 1-3: Pyruvate <=> Acetyl-CoA. Pyruvate + CoA + NAD+ <=> Acetyl-CoA + CO2 + NADH + H+ (R00209, EC 1.2.1.104). Catalysed by pyruvate dehydrogenase E1 component: aceE; dihydrolipoyl dehydrogenase: HRD70_05145, lpdA; pyruvate dehydrogenase E2 component (dihydrolipoyllysine-residue acetyltransferase): aceF. Alternatively: 2 Reduced ferredoxin + Acetyl-CoA + CO2 + 2 H+ <=> 2 Oxidized ferredoxin + Pyruvate + CoA (R01196, EC 1.2.7.1). Catalysed by pyruvate-ferredoxin/flavodoxin oxidoreductase: nifJ (HRD70_15140). Alternatively: Pyruvate + CoA + Oxidized flavodoxin <=> Acetyl-CoA + CO2 + Reduced flavodoxin (R10866, EC 1.2.8.1). Catalysed by pyruvate-ferredoxin/flavodoxin oxidoreductase: nifJ.
4. Enzyme N6-(dihydrolipoyl)lysine <=> Enzyme N6-(lipoyl)lysine. Reaction R07618 (HRD70_05145, lpdA), as in step 6 of module M00009.

Glycogen biosynthesis, glucose-1P => glycogen/starch (module M00854, complete in this genome)
1. D-Glucose 1-phosphate <=> UDP-glucose. UTP + D-Glucose 1-phosphate <=> Diphosphate + UDP-glucose (R00289, EC 2.7.7.9). Catalysed by UTP--glucose-1-phosphate uridylyltransferase: galU (HRD70_18850), galU (HRD70_18855).
2. UDP-glucose <=> Amylose. Reaction R00292. No gene is listed for this step.
3. From the substrate of step 1: D-Glucose 1-phosphate <=> ADP-glucose. ATP + D-Glucose 1-phosphate <=> Diphosphate + ADP-glucose (R00948, EC 2.7.7.27). Catalysed by glucose-1-phosphate adenylyltransferase: glgC (HRD70_03490), glgC (HRD70_18135).
4. ADP-glucose <=> Amylose. ADP-glucose + Amylose <=> ADP + Amylose (R02421, EC 2.4.1.21). Catalysed by starch synthase: glgA (HRD70_03485).
5. Amylose <=> Starch (R02110, EC 2.4.1.18). Catalysed by 1,4-alpha-glucan branching enzyme: glgB (HRD70_03500).

Lipoic acid biosynthesis, plants and bacteria, octanoyl-ACP => dihydrolipoyl-E2/H (module M00881, complete in this genome)
1. Octanoyl-[acp] <=> [Lipoyl-carrier protein E2]-N6-octanoyl-L-lysine. Octanoyl-[acp] + Lipoyl-carrier protein E2 <=> [Lipoyl-carrier protein E2]-N6-octanoyl-L-lysine + Acyl-carrier protein (R12427, EC 2.3.1.181). Catalysed by lipoyl(octanoyl) transferase: lipB (HRD70_20060).
2. [Lipoyl-carrier protein E2]-N6-octanoyl-L-lysine <=> Enzyme N6-(dihydrolipoyl)lysine. [Lipoyl-carrier protein E2]-N6-octanoyl-L-lysine + [Fe-S] cluster scaffold protein carrying a [4Fe-4S]2+ cluster + 2 S-Adenosyl-L-methionine + 2 Reduced [2Fe-2S] ferredoxin + 8 H+ <=> Enzyme N6-(dihydrolipoyl)lysine + [Fe-S] cluster scaffold protein + 2 Hydrogen sulfide + 4 Fe2+ + 2 L-Methionine + 2 5'-Deoxyadenosine + 2 Oxidized [2Fe-2S] ferredoxin (R12423, EC 2.8.1.8). Catalysed by lipoyl synthase: lipA (HRD70_20065).
3. From the substrate of step 1: Octanoyl-[acp] <=> [Glycine cleavage system H]-N6-octanoyl-L-lysine. Octanoyl-[acp] + Glycine cleavage system H <=> [Glycine cleavage system H]-N6-octanoyl-L-lysine + Acyl-carrier protein (R12428, EC 2.3.1.181). Catalysed by lipoyl(octanoyl) transferase: lipB.
4. [Glycine cleavage system H]-N6-octanoyl-L-lysine <=> Dihydrolipoylprotein. [Glycine cleavage system H]-N6-octanoyl-L-lysine + [Fe-S] cluster scaffold protein carrying a [4Fe-4S]2+ cluster + 2 S-Adenosyl-L-methionine + 2 Reduced [2Fe-2S] ferredoxin + 8 H+ <=> Dihydrolipoylprotein + [Fe-S] cluster scaffold protein + 2 Hydrogen sulfide + 4 Fe2+ + 2 L-Methionine + 2 5'-Deoxyadenosine + 2 Oxidized [2Fe-2S] ferredoxin (R12424, EC 2.8.1.8). Catalysed by lipoyl synthase: lipA.

UDP-L-FucNAc biosynthesis, UDP-GlcNAc => UDP-L-FucNAc (module M00923, complete in this genome)
1. UDP-N-acetyl-alpha-D-glucosamine <=> UDP-2-acetamido-2,6-dideoxy-beta-L-arabino-hexos-4-ulose. UDP-N-acetyl-alpha-D-glucosamine <=> UDP-2-acetamido-2,6-dideoxy-beta-L-arabino-hexos-4-ulose + H2O (R09697, EC 4.2.1.115). Catalysed by UDP-N-acetylglucosamine 4,6-dehydratase: HRD70_21630.
2. UDP-2-acetamido-2,6-dideoxy-beta-L-arabino-hexos-4-ulose <=> UDP-2-acetamido-2,6-dideoxy-beta-L-lyxo-4-hexulose (R12553, EC 1.1.1.367). Catalysed by UDP-2-acetamido-2,6-beta-L-arabino-hexul-4-ose reductase: HRD70_21635.
3. UDP-2-acetamido-2,6-dideoxy-beta-L-lyxo-4-hexulose <=> UDP-2-acetamido-2,6-dideoxy-beta-L-talose. UDP-2-acetamido-2,6-dideoxy-beta-L-lyxo-4-hexulose + NADPH + H+ <=> UDP-2-acetamido-2,6-dideoxy-beta-L-talose + NADP+ (R12552, EC 1.1.1.367). Catalysed by UDP-2-acetamido-2,6-beta-L-arabino-hexul-4-ose reductase: HRD70_21635.
4. UDP-2-acetamido-2,6-dideoxy-beta-L-talose <=> UDP-N-acetyl-beta-L-fucosamine (R10676, EC 5.1.3.28). Catalysed by UDP-N-acetyl-L-fucosamine synthase: wecB (HRD70_21640).

Thiamine salvage pathway, HMP/HET => TMP (module M00899, complete in this genome)
1. 5-(2-Hydroxyethyl)-4-methylthiazole <=> 4-Methyl-5-(2-phosphooxyethyl)thiazole. ATP + 5-(2-Hydroxyethyl)-4-methylthiazole <=> ADP + 4-Methyl-5-(2-phosphooxyethyl)thiazole (R04448, EC 2.7.1.50). Catalysed by hydroxyethylthiazole kinase: thiM (HRD70_01180).
2. New starting compound: 4-Amino-5-hydroxymethyl-2-methylpyrimidine <=> 4-Amino-2-methyl-5-(phosphooxymethyl)pyrimidine. ATP + 4-Amino-5-hydroxymethyl-2-methylpyrimidine <=> ADP + 4-Amino-2-methyl-5-(phosphooxymethyl)pyrimidine (R03471, EC 2.7.1.49). Catalysed by hydroxymethylpyrimidine/phosphomethylpyrimidine kinase: thiD.
3. 4-Amino-2-methyl-5-(phosphooxymethyl)pyrimidine <=> 4-Amino-5-hydroxymethyl-2-methylpyrimidine diphosphate. Reaction R04509 (thiD), as in step 7 of module M00127.
4. 4-Amino-5-hydroxymethyl-2-methylpyrimidine diphosphate + 4-Methyl-5-(2-phosphooxyethyl)thiazole <=> Thiamin monophosphate. 4-Amino-5-hydroxymethyl-2-methylpyrimidine diphosphate + 4-Methyl-5-(2-phosphooxyethyl)thiazole <=> Diphosphate + Thiamin monophosphate (R03223, EC 2.5.1.3). Catalysed by thiamine-phosphate pyrophosphorylase: thiE.

dTDP-D-Fuc4NAc biosynthesis, Glc-1P => dTDP-D-Fuc4NAc (module M01025, complete in this genome)
1. D-Glucose 1-phosphate <=> dTDP-glucose. dTTP + D-Glucose 1-phosphate <=> Diphosphate + dTDP-glucose (R02328, EC 2.7.7.24). Catalysed by glucose-1-phosphate thymidylyltransferase: rfbA (HRD70_05420).
2. dTDP-glucose <=> dTDP-4-oxo-6-deoxy-D-glucose. dTDP-glucose <=> dTDP-4-oxo-6-deoxy-D-glucose + H2O (R06513, EC 4.2.1.46). Catalysed by dTDP-glucose 4,6-dehydratase: rffG (HRD70_05415).
3. dTDP-4-oxo-6-deoxy-D-glucose <=> dTDP-4-amino-4,6-dideoxy-D-galactose. dTDP-4-amino-4,6-dideoxy-D-galactose + 2-Oxoglutarate <=> dTDP-4-oxo-6-deoxy-D-glucose + L-Glutamate (R04438, EC 2.6.1.59). Catalysed by dTDP-4-amino-4,6-dideoxygalactose transaminase: rffA (HRD70_05430).
4. dTDP-4-amino-4,6-dideoxy-D-galactose <=> dTDP-4-acetamido-4,6-dideoxy-alpha-D-galactose. Acetyl-CoA + dTDP-4-amino-4,6-dideoxy-D-galactose <=> CoA + dTDP-4-acetamido-4,6-dideoxy-alpha-D-galactose (R10142, EC 2.3.1.210). Catalysed by dTDP-4-amino-4,6-dideoxy-D-galactose acyltransferase: rffC (HRD70_05425).

Serine biosynthesis, glycerate-3P => serine (module M00020, complete in this genome)
1. 3-Phospho-D-glycerate <=> 3-Phosphonooxypyruvate. 3-Phospho-D-glycerate + NAD+ <=> 3-Phosphonooxypyruvate + NADH + H+ (R01513, EC 1.1.1.95). Catalysed by D-3-phosphoglycerate dehydrogenase / 2-oxoglutarate reductase: serA (HRD70_00610), HRD70_18170.
2. 3-Phosphonooxypyruvate <=> O-Phospho-L-serine. O-Phospho-L-serine + 2-Oxoglutarate <=> 3-Phosphonooxypyruvate + L-Glutamate (R04173, EC 2.6.1.52). Catalysed by phosphoserine aminotransferase: serC.
3. O-Phospho-L-serine <=> L-Serine. O-Phospho-L-serine + H2O <=> L-Serine + Orthophosphate (R00582, EC 3.1.3.3). Catalysed by phosphoserine phosphatase: serB (HRD70_07830).

Phenylalanine biosynthesis, chorismate => phenylpyruvate => phenylalanine (module M00024, complete in this genome)
1. Chorismate <=> Prephenate (R01715, EC 5.4.99.5). Catalysed by chorismate mutase / prephenate dehydratase: pheA (HRD70_09240); chorismate mutase / prephenate dehydrogenase: tyrA (HRD70_09235).
2. Prephenate <=> Phenylpyruvate. Prephenate <=> Phenylpyruvate + H2O + CO2 (R01373, EC 4.2.1.51, 4.2.1.91). Catalysed by cyclohexadienyl dehydratase: HRD70_08890; chorismate mutase / prephenate dehydratase: pheA.
3. Phenylpyruvate <=> L-Phenylalanine. L-Phenylalanine + 2-Oxoglutarate <=> Phenylpyruvate + L-Glutamate (R00694, EC 2.6.1.1, 2.6.1.57, 2.6.1.9). Catalysed by aspartate aminotransferase: HRD70_12680; histidinol-phosphate aminotransferase: hisC; aromatic-amino-acid transaminase: HRD70_02450.

Tyrosine biosynthesis, chorismate => HPP => tyrosine (module M00025, complete in this genome)
1. Chorismate <=> Prephenate. Reaction R01715 (pheA, tyrA), as in step 1 of module M00024.
2. Prephenate <=> 3-(4-Hydroxyphenyl)pyruvate. Prephenate + NAD+ <=> 3-(4-Hydroxyphenyl)pyruvate + CO2 + NADH + H+ (R01728, EC 1.3.1.12). Catalysed by chorismate mutase / prephenate dehydrogenase: tyrA.
3. 3-(4-Hydroxyphenyl)pyruvate <=> L-Tyrosine. L-Tyrosine + 2-Oxoglutarate <=> 3-(4-Hydroxyphenyl)pyruvate + L-Glutamate (R00734, EC 2.6.1.1, 2.6.1.57, 2.6.1.9). Catalysed by aspartate aminotransferase: HRD70_12680; histidinol-phosphate aminotransferase: hisC; aromatic-amino-acid transaminase: HRD70_02450.

Proline biosynthesis, glutamate => proline (module M00015, complete in this genome)
1. L-Glutamate <=> L-Glutamyl 5-phosphate. ATP + L-Glutamate <=> ADP + L-Glutamyl 5-phosphate (R00239, EC 2.7.2.11). Catalysed by glutamate 5-kinase: proB (HRD70_21570).
2. L-Glutamyl 5-phosphate <=> L-Glutamate 5-semialdehyde. L-Glutamate 5-semialdehyde + Orthophosphate + NADP+ <=> L-Glutamyl 5-phosphate + NADPH + H+ (R03313, EC 1.2.1.41). Catalysed by glutamate-5-semialdehyde dehydrogenase: proA (HRD70_21565).
3. L-Glutamate 5-semialdehyde <=> (S)-1-Pyrroline-5-carboxylate. L-Glutamate 5-semialdehyde <=> (S)-1-Pyrroline-5-carboxylate + H2O (R03314). Non-enzymatic.
4. (S)-1-Pyrroline-5-carboxylate <=> L-Proline. L-Proline + NADP+ <=> (S)-1-Pyrroline-5-carboxylate + NADPH + H+ (R01251, EC 1.5.1.2). Catalysed by pyrroline-5-carboxylate reductase: HRD70_00745.

Phosphatidylethanolamine (PE) biosynthesis, PA => PS => PE (module M00093, complete in this genome)
1. Phosphatidate <=> CDP-diacylglycerol. CTP + Phosphatidate <=> Diphosphate + CDP-diacylglycerol (R01799, EC 2.7.7.41). Catalysed by phosphatidate cytidylyltransferase: cdsA (HRD70_22110).
2. CDP-diacylglycerol <=> Phosphatidylserine. CDP-diacylglycerol + L-Serine <=> CMP + Phosphatidylserine (R01800, EC 2.7.8.8). Catalysed by CDP-diacylglycerol---serine O-phosphatidyltransferase: pssA (HRD70_21940).
3. Phosphatidylserine <=> Phosphatidylethanolamine. Phosphatidylserine <=> Phosphatidylethanolamine + CO2 (R02055, EC 4.1.1.65). Catalysed by phosphatidylserine decarboxylase: psd (HRD70_06765).

Arginine biosynthesis, ornithine => arginine (module M00844, complete in this genome)
1. Carbamoyl phosphate + L-Ornithine <=> L-Citrulline. Carbamoyl phosphate + L-Ornithine <=> Orthophosphate + L-Citrulline (R01398, EC 2.1.3.3). Catalysed by ornithine carbamoyltransferase: argF (HRD70_07340).
2. L-Citrulline + L-Aspartate <=> N-(L-Arginino)succinate. ATP + L-Citrulline + L-Aspartate <=> AMP + Diphosphate + N-(L-Arginino)succinate (R01954, EC 6.3.4.5). Catalysed by argininosuccinate synthase: argG (HRD70_18480).
3. N-(L-Arginino)succinate <=> L-Arginine + Fumarate. N-(L-Arginino)succinate <=> Fumarate + L-Arginine (R01086, EC 4.3.2.1). Catalysed by argininosuccinate lyase: argH (HRD70_05105).

Cysteine biosynthesis, serine => cysteine (module M00021, complete in this genome)
1. L-Serine <=> O-Acetyl-L-serine. L-Serine + Acetyl-CoA <=> O-Acetyl-L-serine + CoA (R00586, EC 2.3.1.30). Catalysed by serine O-acetyltransferase: cysE (HRD70_04930), HRD70_17995.
2. O-Acetyl-L-serine + Hydrogen sulfide <=> L-Cysteine. O-Acetyl-L-serine + Hydrogen sulfide <=> L-Cysteine + Acetate (R00897, EC 2.5.1.47). Catalysed by cysteine synthase: cysK (HRD70_10880), HRD70_20880.

Cysteine biosynthesis, homocysteine + serine => cysteine (module M00338, complete in this genome)
1. L-Serine + L-Homocysteine <=> L-Cystathionine. L-Serine + L-Homocysteine <=> L-Cystathionine + H2O (R01290, EC 4.2.1.22). Catalysed by cystathionine beta-synthase: HRD70_12285.
2. L-Cystathionine <=> L-Cysteine. L-Cystathionine + H2O <=> L-Cysteine + Ammonia + 2-Oxobutanoate (R01001, EC 4.4.1.1). Catalysed by cystathionine gamma-lyase: HRD70_12280.

Glutathione biosynthesis, glutamate => glutathione (module M00118, complete in this genome)
1. L-Glutamate <=> gamma-L-Glutamyl-L-cysteine. ATP + L-Glutamate + L-Cysteine <=> ADP + Orthophosphate + gamma-L-Glutamyl-L-cysteine (R00894, EC 6.3.2.2). Catalysed by glutamate---cysteine ligase: gshA (HRD70_09170).
2. gamma-L-Glutamyl-L-cysteine <=> Glutathione. ATP + gamma-L-Glutamyl-L-cysteine + Glycine <=> ADP + Orthophosphate + Glutathione (R00497, EC 6.3.2.3). Catalysed by glutathione synthase: gshB (HRD70_00710).

Phosphate acetyltransferase-acetate kinase pathway, acetyl-CoA => acetate (module M00579, complete in this genome)
1. Acetyl-CoA <=> Acetyl phosphate. Acetyl-CoA + Orthophosphate <=> CoA + Acetyl phosphate (R00230, EC 2.3.1.8). Catalysed by phosphate acetyltransferase: pta (HRD70_11575).
2. Acetyl phosphate <=> Acetate. ATP + Acetate <=> ADP + Acetyl phosphate (R00315, EC 2.7.2.1). Catalysed by acetate kinase: ackA (HRD70_11580).

Glycogen degradation, glycogen => glucose-6P (module M00855, complete in this genome)
1. Starch <=> D-Glucose 1-phosphate. Starch + Orthophosphate <=> Amylose + D-Glucose 1-phosphate (R02111, EC 2.4.1.1). Catalysed by glycogen phosphorylase: malP (HRD70_03450), glgP (HRD70_03480); 4-alpha-glucanotransferase: malQ (HRD70_03445); glycogen debranching enzyme: glgX (HRD70_03495).
